# Fatty acid metabolism - Pajaroellobacter abortibovis
KEGG pathway pabo01212
Organism: Pajaroellobacter abortibovis (Prokaryotes > Bacteria > Myxococcota > Pajaroellobacter)
The steps and any description are KEGG's general ones. This genome's genes are matched to them by orthology.
Class: Pathway map

Fatty acid biosynthesis, initiation (module M00082, complete in this genome):
(1) Acetyl-CoA => Malonyl-CoA. ATP + Acetyl-CoA + HCO3- <=> ADP + Orthophosphate + Malonyl-CoA (R00742, EC 6.4.1.2). Catalysed by acetyl-CoA carboxylase, biotin carboxylase subunit: BCY86_04555; acetyl-CoA carboxylase carboxyl transferase subunit alpha: BCY86_05585; acetyl-CoA carboxylase carboxyl transferase subunit beta: BCY86_05770; acetyl-CoA carboxylase biotin carboxyl carrier protein: BCY86_04560.
(2) Malonyl-CoA => Malonyl-[acyl-carrier protein]. Malonyl-CoA + Acyl-carrier protein <=> CoA + Malonyl-[acyl-carrier protein] (R01626, EC 2.3.1.39). Catalysed by [acyl-carrier-protein] S-malonyltransferase: BCY86_05890.
(3) From the substrate of step 1: Acetyl-CoA => Acetyl-[acyl-carrier protein]. Reaction R01624. No gene is listed for this step.
(4) Acetyl-[acyl-carrier protein] + Malonyl-[acyl-carrier protein] => Acetoacetyl-[acp]. Acetyl-[acyl-carrier protein] + Malonyl-[acyl-carrier protein] <=> Acetoacetyl-[acp] + CO2 + Acyl-carrier protein (R04355, EC 2.3.1.179). Catalysed by 3-oxoacyl-[acyl-carrier-protein] synthase II: BCY86_02275, BCY86_02280, BCY86_05905.
Alternative to steps 3-4: Acetyl-CoA + Malonyl-[acyl-carrier protein] => Acetoacetyl-[acp]. Acetyl-CoA + Malonyl-[acyl-carrier protein] <=> Acetoacetyl-[acp] + CoA + CO2 (R10707, EC 2.3.1.180). Catalysed by 3-oxoacyl-[acyl-carrier-protein] synthase III: BCY86_00930, BCY86_05885, BCY86_07915.

Further reactions:
Acetoacetyl-[acp] => (3R)-3-Hydroxybutanoyl-[acyl-carrier protein]. (3R)-3-Hydroxybutanoyl-[acyl-carrier protein] + NADP+ <=> Acetoacetyl-[acp] + NADPH + H+ (R04533, EC 1.1.1.100). Catalysed by 3-oxoacyl-[acyl-carrier protein] reductase: BCY86_05895.
Butyryl-[acp] + Malonyl-[acyl-carrier protein] => 3-Oxohexanoyl-[acp]. Butyryl-[acp] + Malonyl-[acyl-carrier protein] <=> 3-Oxohexanoyl-[acp] + CO2 + Acyl-carrier protein (R04952, EC 2.3.1.179). Catalysed by 3-oxoacyl-[acyl-carrier-protein] synthase II: BCY86_02275, BCY86_02280, BCY86_05905.
3-Oxohexanoyl-[acp] => (3R)-3-Hydroxyhexanoyl-[acyl-carrier protein]. (3R)-3-Hydroxyhexanoyl-[acyl-carrier protein] + NADP+ <=> 3-Oxohexanoyl-[acp] + NADPH + H+ (R04953, EC 1.1.1.100). Catalysed by 3-oxoacyl-[acyl-carrier protein] reductase: BCY86_05895.
Hexanoyl-[acp] + Malonyl-[acyl-carrier protein] => 3-Oxooctanoyl-[acp]. Hexanoyl-[acp] + Malonyl-[acyl-carrier protein] <=> 3-Oxooctanoyl-[acp] + CO2 + Acyl-carrier protein (R04957, EC 2.3.1.179). Catalysed by 3-oxoacyl-[acyl-carrier-protein] synthase II: BCY86_02275, BCY86_02280, BCY86_05905.
3-Oxooctanoyl-[acp] => (3R)-3-Hydroxyoctanoyl-[acyl-carrier protein]. (3R)-3-Hydroxyoctanoyl-[acyl-carrier protein] + NADP+ <=> 3-Oxooctanoyl-[acp] + NADPH + H+ (R04536, EC 1.1.1.100). Catalysed by 3-oxoacyl-[acyl-carrier protein] reductase: BCY86_05895.
Octanoyl-[acp] + Malonyl-[acyl-carrier protein] => 3-Oxodecanoyl-[acp]. Octanoyl-[acp] + Malonyl-[acyl-carrier protein] <=> 3-Oxodecanoyl-[acp] + CO2 + Acyl-carrier protein (R04960, EC 2.3.1.179). Catalysed by 3-oxoacyl-[acyl-carrier-protein] synthase II: BCY86_02275, BCY86_02280, BCY86_05905.
3-Oxodecanoyl-[acp] => (3R)-3-Hydroxydecanoyl-[acyl-carrier protein]. (3R)-3-Hydroxydecanoyl-[acyl-carrier protein] + NADP+ <=> 3-Oxodecanoyl-[acp] + NADPH (R04534, EC 1.1.1.100). Catalysed by 3-oxoacyl-[acyl-carrier protein] reductase: BCY86_05895.
Decanoyl-[acp] + Malonyl-[acyl-carrier protein] => 3-Oxododecanoyl-[acp]. Decanoyl-[acp] + Malonyl-[acyl-carrier protein] <=> 3-Oxododecanoyl-[acp] + CO2 + Acyl-carrier protein (R04963, EC 2.3.1.179). Catalysed by 3-oxoacyl-[acyl-carrier-protein] synthase II: BCY86_02275, BCY86_02280, BCY86_05905.
3-Oxododecanoyl-[acp] => (3R)-3-Hydroxydodecanoyl-[acyl-carrier protein]. (3R)-3-Hydroxydodecanoyl-[acyl-carrier protein] + NADP+ <=> 3-Oxododecanoyl-[acp] + NADPH + H+ (R04964, EC 1.1.1.100). Catalysed by 3-oxoacyl-[acyl-carrier protein] reductase: BCY86_05895.
Dodecanoyl-[acyl-carrier protein] + Malonyl-[acyl-carrier protein] => 3-Oxotetradecanoyl-[acp]. Dodecanoyl-[acyl-carrier protein] + Malonyl-[acyl-carrier protein] <=> 3-Oxotetradecanoyl-[acp] + CO2 + Acyl-carrier protein (R04726, EC 2.3.1.179). Catalysed by 3-oxoacyl-[acyl-carrier-protein] synthase II: BCY86_02275, BCY86_02280, BCY86_05905.
3-Oxotetradecanoyl-[acp] => (3R)-3-Hydroxytetradecanoyl-[acyl-carrier protein]. (3R)-3-Hydroxytetradecanoyl-[acyl-carrier protein] + NADP+ <=> 3-Oxotetradecanoyl-[acp] + NADPH + H+ (R04566, EC 1.1.1.100). Catalysed by 3-oxoacyl-[acyl-carrier protein] reductase: BCY86_05895.
Tetradecanoyl-[acp] + Malonyl-[acyl-carrier protein] => 3-Oxohexadecanoyl-[acp]. Tetradecanoyl-[acp] + Malonyl-[acyl-carrier protein] <=> 3-Oxohexadecanoyl-[acp] + CO2 + Acyl-carrier protein (R04968, EC 2.3.1.179). Catalysed by 3-oxoacyl-[acyl-carrier-protein] synthase II: BCY86_02275, BCY86_02280, BCY86_05905.
3-Oxohexadecanoyl-[acp] => (3R)-3-Hydroxypalmitoyl-[acyl-carrier protein]. (3R)-3-Hydroxypalmitoyl-[acyl-carrier protein] + NADP+ <=> 3-Oxohexadecanoyl-[acp] + NADPH + H+ (R04543, EC 1.1.1.100). Catalysed by 3-oxoacyl-[acyl-carrier protein] reductase: BCY86_05895.
Hexadecanoic acid => Palmitoyl-CoA. ATP + Hexadecanoic acid + CoA <=> AMP + Palmitoyl-CoA + Diphosphate (R01280, EC 6.2.1.3). Catalysed by long-chain-fatty-acid---CoA ligase: BCY86_04960.
Hexadecanoyl-[acp] => 3-Oxostearoyl-[acp]. Hexadecanoyl-[acp] + Malonyl-[acyl-carrier protein] <=> 3-Oxostearoyl-[acp] + Acyl-carrier protein + CO2 (R07762, EC 2.3.1.179). Catalysed by 3-oxoacyl-[acyl-carrier-protein] synthase II: BCY86_02275, BCY86_02280, BCY86_05905.
3-Oxostearoyl-[acp] => (3R)-3-Hydroxyoctadecanoyl-[acyl-carrier protein]. 3-Oxostearoyl-[acp] + NADPH + H+ <=> (3R)-3-Hydroxyoctadecanoyl-[acyl-carrier protein] + NADP+ (R07763, EC 1.1.1.100). Catalysed by 3-oxoacyl-[acyl-carrier protein] reductase: BCY86_05895.
Links Stearoyl-CoA and Oleoyl-CoA. Stearoyl-CoA + 2 Ferrocytochrome b5 + Oxygen + 2 H+ <=> Oleoyl-CoA + 2 Ferricytochrome b5 + 2 H2O (R02222, EC 1.14.19.1). Catalysed by stearoyl-CoA desaturase (Delta-9 desaturase): BCY86_06350.

Modules complete in this genome:
beta-Oxidation, acyl-CoA synthesis (M00086)
Fatty acid biosynthesis, initiation (M00082)
